One subsystem of AGORA2 Salmonella enterica subsp enterica serovar Agona str 04 O 05, a genome-scale metabolic model of Salmonella enterica subsp enterica serovar Agona str 04 O 05, version 2.01: 3 reactions and 3 genes.

reaction | equation | compartment | EC | gene rule | PMID
Octopamine hydro-lyase (deaminating) | p-Hydroxyphenylethanolamine <=> (4-hydroxyphenyl)acetaldehyde + Ammonium | cytosol | - | WP_001530644.1 or SA04_RS28025 | -
NADH:trimethylamine-N-oxide oxidoreductase, irreversible | FAD + H2O + trimethylamine => FADH2 + H+ + Trimethylamine N-oxide | cytosol | - | SA04_RS23675 | -
NADH:trimethylamine-N-oxide oxidorductase, irreversible | 2 H+ + NADH + Trimethylamine N-oxide => H2O + NAD+ + trimethylamine | cytosol | - | SA04_RS23675 | -

Genes: SA04_RS23675, WP_001530644.1, SA04_RS28025

Subsystem: Primary amine metabolism